Organism: Homo sapiens
Category: Metabolic

## Description
A triglyceride (TG, triacylglycerol, TAG, or triacylglyceride) is an ester derived from glycerol and three fatty acids. Triglycerides are the main constituents of body fat in humans and other animals, as well as vegetable fat. They are also present in the blood to enable the bidirectional transference of adipose fat and blood glucose from the liver, and are a major component of human skin oils. (Wikipedia) De novo biosynthesis of triglycerides is also known as the phosphatidic acid pathway, and it is mainly associated with the liver and adipose tissue. All membrane-localized enzymes are coloured dark green in the image. First, dihydroxyacetone phosphate (or glycerone phosphate) from glycolysis is used by the cytosolic enzyme glycerol-3-phosphate dehydrogenase [NAD(+)] to synthesize sn-glycerol 3-phosphate. Second, the mitochondrial outer membrane enzyme glycerol-3-phosphate acyltransferase esterifies an acyl-group to the sn-1 position of sn-glycerol 3-phosphate to form 1-acyl-sn-glycerol 3-phosphate (lysophosphatidic acid or LPA). The next three steps are localized to the endoplasmic reticulum membrane. The enzyme 1-acyl-sn-glycerol-3-phosphate acyltransferase converts LPA into phosphatidic acid (1,2-diacyl-sn-glycerol 3-phosphate) by esterifying an acyl-group to the sn-2 position of the glycerol backbone. Next, magnesium-dependent phosphatidate phosphatase catalyzes the conversion of phosphatidic acid into diacylglycerol. Last, the enzyme diacylglycerol O-acyltransferase synthesizes triacylglycerol from diacylglycerol and a fatty acyl-CoA.

## Proteins
Glycerol-3-phosphate acyltransferase 1, mitochondrial (GPAM, Q9HCL2); Glycerol-3-phosphate dehydrogenase [NAD(+)], cytoplasmic (GPD1, P21695); 1-acyl-sn-glycerol-3-phosphate acyltransferase alpha (AGPAT1, Q99943); Diacylglycerol O-acyltransferase 1 (DGAT1, O75907); Phosphatidate phosphatase LPIN1 (LPIN1, Q14693)

## Metabolites
Coenzyme A; DG(20:1(11Z)/24:0/0:0); Dihydroxyacetone phosphate; Glycerol 3-phosphate; Gondoyl-CoA; Hydrogen Ion; LPA(20:1(11Z)/0:0); Meadoyl-CoA; NAD; NADH; PA(20:1(11Z)/24:0); Phosphate; TG(20:1(11Z)/24:0/20:3(5Z,8Z,11Z)); Tetracosanoyl-CoA; Water

## Reactions and transport
1. NADH + Dihydroxyacetone phosphate + Hydrogen Ion => NAD + Glycerol 3-phosphate; catalyst: Glycerol-3-phosphate dehydrogenase [NAD(+)], cytoplasmic (GPD1)
2. Gondoyl-CoA + Glycerol 3-phosphate => Coenzyme A + LPA(20:1(11Z)/0:0); catalyst: Glycerol-3-phosphate acyltransferase 1, mitochondrial (GPAM)
3. Tetracosanoyl-CoA + LPA(20:1(11Z)/0:0) => Coenzyme A + PA(20:1(11Z)/24:0); catalyst: 1-acyl-sn-glycerol-3-phosphate acyltransferase alpha (AGPAT1)
4. Water + PA(20:1(11Z)/24:0) => DG(20:1(11Z)/24:0/0:0) + Phosphate; catalyst: Phosphatidate phosphatase LPIN1 (LPIN1)
5. DG(20:1(11Z)/24:0/0:0) + Meadoyl-CoA => Coenzyme A + TG(20:1(11Z)/24:0/20:3(5Z,8Z,11Z)); catalyst: Diacylglycerol O-acyltransferase 1 (DGAT1)

## Linked pathways
Glycolysis via Dihydroxyacetone phosphate

## References
PMID 18238778, PMID 21873652, PMID 16214399, PMID 8944226, PMID 24549054, PMID 7772607, PMID 14702039, PMID 17974005

Pathway: De Novo Triacylglycerol Biosynthesis TG(20:1(11Z)/24:0/20:3(5Z,8Z,11Z)) (SMP0022662, PW023537)